# Benzoate degradation - Vibrio sp. sp1
KEGG pathway vip00362
Organism: Vibrio sp. sp1 (Prokaryotes > Bacteria > other Gammaproteobacteria > Vibrio)
Genes are placed on KEGG's reference pathway by orthology. The organism may not use every step.
Class: Metabolism > Xenobiotics biodegradation and metabolism

Reactions
- Cyclohexane-1-carboxylate => trans-4-Hydroxycyclohexanecarboxylate. Cyclohexane-1-carboxylate + 2 Reduced ferredoxin + Oxygen + 2 H+ <=> trans-4-Hydroxycyclohexanecarboxylate + 2 Oxidized ferredoxin + H2O (R13327, EC 1.14.15.40). Catalysed by ferredoxin, 2Fe-2S: fdx (H9L11_09835).
- 3-Oxoadipyl-CoA => Succinyl-CoA + Acetyl-CoA. Succinyl-CoA + Acetyl-CoA <=> CoA + 3-Oxoadipyl-CoA (R00829, EC 2.3.1.16). Catalysed by acetyl-CoA acyltransferase: fadI (H9L11_02160), fadA (H9L11_06970).
- 3,4-Dihydroxybenzoate => 3-Carboxy-cis,cis-muconate. 3,4-Dihydroxybenzoate + Oxygen <=> 3-Carboxy-cis,cis-muconate (R01631, EC 1.13.11.3). Catalysed by protocatechuate 3,4-dioxygenase, beta subunit: H9L11_20185.
- 2-Carboxy-2,5-dihydro-5-oxofuran-2-acetate <=> 2-Oxo-2,3-dihydrofuran-5-acetate. 2-Carboxy-2,5-dihydro-5-oxofuran-2-acetate <=> 2-Oxo-2,3-dihydrofuran-5-acetate + CO2 (R03470, EC 4.1.1.44). Catalysed by 4-carboxymuconolactone decarboxylase: H9L11_19205.
- 3-Hydroxypimeloyl-CoA => 3-Oxopimeloyl-CoA. 3-Hydroxypimeloyl-CoA + NAD+ <=> 3-Oxopimeloyl-CoA + NADH + H+ (R05305, EC 1.1.1.35). Catalysed by 3-hydroxyacyl-CoA dehydrogenase / enoyl-CoA hydratase / 3-hydroxybutyryl-CoA epimerase: fadJ (H9L11_02155); 3-hydroxyacyl-CoA dehydrogenase / enoyl-CoA hydratase / 3-hydroxybutyryl-CoA epimerase / enoyl-CoA isomerase: fadB (H9L11_06975).
- 3-Oxopimeloyl-CoA => Glutaryl-CoA. 3-Oxopimeloyl-CoA + CoA <=> Glutaryl-CoA + Acetyl-CoA (R05586, EC 2.3.1.16). Catalysed by acetyl-CoA acyltransferase: fadI, fadA.
- Crotonoyl-CoA => (S)-3-Hydroxybutanoyl-CoA. (S)-3-Hydroxybutanoyl-CoA <=> Crotonoyl-CoA + H2O (R03026, EC 4.2.1.17). Catalysed by 3-hydroxyacyl-CoA dehydrogenase / enoyl-CoA hydratase / 3-hydroxybutyryl-CoA epimerase: fadJ; 3-hydroxyacyl-CoA dehydrogenase / enoyl-CoA hydratase / 3-hydroxybutyryl-CoA epimerase / enoyl-CoA isomerase: fadB.
- Acetoacetyl-CoA => Acetyl-CoA. 2 Acetyl-CoA <=> CoA + Acetoacetyl-CoA (R00238, EC 2.3.1.16, 2.3.1.9). Catalysed by acetyl-CoA C-acetyltransferase: H9L11_20050, H9L11_22245, H9L11_22940; acetyl-CoA acyltransferase: fadI, fadA.
- Glutaconyl-1-CoA => Crotonoyl-CoA. Glutaconyl-1-CoA <=> Crotonoyl-CoA + CO2 (R03028, EC 1.3.8.6, 7.2.4.5). Catalysed by carboxybiotin decarboxylase: H9L11_03770.
